Glutathione metabolism in Enterococcus faecalis MMH594
Subsystem of AGORA2 Enterococcus faecalis MMH594, a genome-scale metabolic model of Enterococcus faecalis MMH594, version 2.01. It holds 6 reactions and 8 genes.

reaction | equation | compartment | EC | gene rule | PMID
Alanyl Aminopeptidase (Cys-Gly) | L-cysteinylglycine + H2O -> L-cysteine + Glycine | cytosol | 3.4.11.1, 3.4.11.2, 3.4.11.23, 3.4.13.-, 3.4.13.18 | EFMMH594_RS13680 or EFMMH594_RS05295 | -
Gamma-Glutamylcysteine Synthetase | ATP + L-cysteine + L-glutamate -> ADP + gamma-L-Glutamyl-L-cysteine + H+ + phosphate | cytosol | 6.3.2.2 | EFMMH594_RS01170 | -
Glutathione Synthetase | ATP + gamma-L-Glutamyl-L-cysteine + Glycine -> ADP + Reduced glutathione + H+ + phosphate | cytosol | 6.3.2.3 | EFMMH594_RS01170 | -
glutathione:NADP+ oxidoreductase (CoA-acylating) | CoA + Reduced glutathione + NADP+ <-> CoA-glutathione + NADPH | cytosol | - | EFMMH594_RS11270 or WP_010714144.1 | -
glutathione disulfide reductase | 2 Reduced glutathione + NADP+ <-> Oxidized glutathione + H+ + NADPH | cytosol | 1.8.1.7 | EFMMH594_RS11895 | -
trypanothione:hydroperoxide oxidoreductase | N1,N8-Bis(glutathionyl)spermidine + Hydroperoxide <-> H2O + ROH + Trypanothione disulfide | cytosol | - | WP_002386234.1 or WP_002367212.1 | -

Genes: EFMMH594_RS13680, EFMMH594_RS05295, EFMMH594_RS11270, WP_010714144.1, EFMMH594_RS01170, EFMMH594_RS11895, WP_002386234.1, WP_002367212.1